One subsystem of AGORA2 Klebsiella pneumoniae subsp pneumoniae HS11286, a genome-scale metabolic model of Klebsiella pneumoniae subsp pneumoniae HS11286, version 2.01: 4 reactions and 1 gene.
Reactions are grouped by the subsystem they have in other AGORA2 strains.

1. Coniferyl aldehyde:NADP oxidoreductase
   Coniferaldehyde + H2O + NADP+ <-> Ferulate + 2 H+ + NADPH  (cytoplasm)
   Genes: KPHS_32340 [YP_005227534.1] or KPHS_32340

2. Coniferyl aldehyde:NAD oxidoreductase
   Coniferaldehyde + H2O + NAD+ <-> Ferulate + 2 H+ + NADH  (cytoplasm)
   Genes: KPHS_32340 [YP_005227534.1] or KPHS_32340

3. sinapoyl aldehyde:NADP oxidoreductase
   H2O + NADP+ + Sinapaldehyde <-> 2 H+ + NADPH + Sinapate  (cytoplasm)
   Genes: KPHS_32340 [YP_005227534.1] or KPHS_32340

4. sinapoyl aldehyde:NAD oxidoreductase
   H2O + NAD+ + Sinapaldehyde <-> 2 H+ + NADH + Sinapate  (cytoplasm)
   Genes: KPHS_32340 [YP_005227534.1] or KPHS_32340

Subsystem: Phenylpropanoid biosynthesis